menaquinol-13 biosynthesis in Stanieria cyanosphaera
Subsystem of Stanieria-Cyanosphaera (paromita98/RECONSTRUCTION-OF-GENOME-SCALE-METABOLIC-MODEL), a genome-scale metabolic model of Stanieria cyanosphaera. It holds 3 reactions.

1. rxn04674 (rxn04674_c0), EC 2.1.1.163
   S-Adenosyl-L-methionine + Demethylphylloquinone => H+ + S-Adenosyl-homocysteine + Vitamin K1  (cytosol)

2. S-adenosylmethione:2-demthylmenaquinole methyltransferase (menaquinone 8) (rxn08130_c0), EC 2.1.1.163
   S-Adenosyl-L-methionine + 2-Demethylmenaquinol 8 => H+ + S-Adenosyl-homocysteine + Menaquinol 8  (cytosol)

3. RXN-9220 (rxn25456_c0), EC 2.1.1.163
   S-Adenosyl-L-methionine + 2-[(2E,6E,10E,14E,18E)-3,7,11,15,19,23-hexamethyltetracosa-2,6,10,14,18,22-hexaen-1-yl]naphthalene-1,4-diol => H+ + S-Adenosyl-homocysteine + Menaquinol6  (cytosol)